AGORA2 Streptococcus pneumoniae GA41410: Tyrosine metabolism
Organism: Streptococcus pneumoniae GA41410
3 reactions and 4 genes.

1. prephenate dehydrogenase (PPND), EC 1.3.1.12
   NAD+ + Prephenate -> 3-(4-hydroxyphenyl)pyruvate + CO2 + NADH  (cytosol)
   Genes: 760811.3.1385_15.peg

2. Tyrosine Transaminase (TYRTA), EC 2.6.1.1, 2.6.1.5, 2.6.1.57, 2.6.1.9
   2-Oxoglutarate + L-tyrosine <-> 3-(4-hydroxyphenyl)pyruvate + L-glutamate  (cytosol)
   Genes: 760811.3.1553_21.peg or 760811.3.91_18.peg

3. PrephenateNADP+ oxidoreductase(decarboxylating) (PPND2), EC 1.3.1.13
   NADP+ + Prephenate -> 3-(4-hydroxyphenyl)pyruvate + CO2 + NADPH  (cytosol)
   Genes: SPAR70_RS10705

Genes: 760811.3.1385_15.peg, SPAR70_RS10705, 760811.3.1553_21.peg, 760811.3.91_18.peg